# Nicotinate and nicotinamide metabolism - Variovorax sp. 38R
KEGG pathway vav00760
Organism: Variovorax sp. 38R (Prokaryotes > Bacteria > Betaproteobacteria > Variovorax)
The steps and any description are KEGG's general ones. This genome's genes are matched to them by orthology.
Only part of this genome's gene assignments is listed here.
Class: Metabolism > Metabolism of cofactors and vitamins

[NAD biosynthesis, aspartate => quinolinate => NAD (module M00115, complete in this genome)]
Step 1: L-Aspartate => Iminoaspartate. L-Aspartate + Oxygen <=> Iminoaspartate + Hydrogen peroxide (R00481, EC 1.4.3.16). Catalysed by L-aspartate oxidase: nadB (IG196_23790).
Step 2: Iminoaspartate => Quinolinate. Quinolinate + 2 H2O + Orthophosphate <=> Iminoaspartate + Glycerone phosphate (R04292, EC 2.5.1.72). Catalysed by quinolinate synthase: nadA (IG196_23815).
Step 3: Quinolinate => Nicotinate D-ribonucleotide. Nicotinate D-ribonucleotide + Diphosphate + CO2 <=> Quinolinate + 5-Phospho-alpha-D-ribose 1-diphosphate (R03348, EC 2.4.2.19). Catalysed by nicotinate-nucleotide pyrophosphorylase (carboxylating): nadC (IG196_23820).
Step 4: Nicotinate D-ribonucleotide <=> Deamino-NAD+. ATP + Nicotinate D-ribonucleotide <=> Diphosphate + Deamino-NAD+ (R03005, EC 2.7.7.18). Catalysed by nicotinate-nucleotide adenylyltransferase: nadD (IG196_15545).
Step 5: Deamino-NAD+ => NAD+. ATP + Deamino-NAD+ + Ammonia <=> AMP + Diphosphate + NAD+ (R00189, EC 6.3.1.5). Catalysed by NAD+ synthase: nadE (IG196_01945).

[Further reactions]
  Nicotinate D-ribonucleotide <=> Nicotinate. Nicotinate D-ribonucleotide + Diphosphate + ADP + Orthophosphate <=> Nicotinate + 5-Phospho-alpha-D-ribose 1-diphosphate + ATP + H2O + H+ (R01724, EC 6.3.4.21). Catalysed by nicotinate phosphoribosyltransferase: pncB (IG196_09900).
  Nicotinate D-ribonucleotide => Nicotinate D-ribonucleoside. Nicotinate D-ribonucleotide + H2O <=> Nicotinate D-ribonucleoside + Orthophosphate (R03346, EC 3.1.3.5). Catalysed by 5'/3'-nucleotidase: surE (IG196_10040).
  Nicotinamide => Nicotinate. Nicotinamide + H2O <=> Nicotinate + Ammonia (R01268, EC 3.5.1.19). Catalysed by nicotinamidase/pyrazinamidase: pncA (IG196_31950).
  Nicotinamide D-ribonucleotide <=> NAD+. ATP + Nicotinamide D-ribonucleotide <=> Diphosphate + NAD+ (R00137, EC 2.7.7.18). Catalysed by nicotinate-nucleotide adenylyltransferase: nadD.
  Nicotinamide D-ribonucleotide => Nicotinamide-beta-riboside. Nicotinamide D-ribonucleotide + H2O <=> Nicotinamide-beta-riboside + Orthophosphate (R02323, EC 3.1.3.5). Catalysed by 5'/3'-nucleotidase: surE.

[Modules complete in this genome]
  NAD biosynthesis, aspartate => quinolinate => NAD (M00115)
